Biosynthesis of amino acids - Moraxella haemolytica
KEGG pathway mhac01230
Organism: Moraxella haemolytica (Prokaryotes > Bacteria > other Gammaproteobacteria > Moraxella)
Derived from the reference map by orthology, which does not show that the pathway is active here.
Class: Pathway map

[Valine/isoleucine biosynthesis, pyruvate => valine / 2-oxobutanoate => isoleucine (module M00019, complete in this genome)]
(1) Pyruvate => (S)-2-Acetolactate. (S)-2-Acetolactate + CO2 <=> 2 Pyruvate (R00226, EC 2.2.1.6). Catalysed by acetolactate synthase I/II/III large subunit: LU276_01015; acetolactate synthase I/III small subunit: ilvN (LU276_01020).
(2) (S)-2-Acetolactate <=> 3-Hydroxy-3-methyl-2-oxobutanoic acid (R05071, EC 1.1.1.86). Catalysed by ketol-acid reductoisomerase: ilvC (LU276_01025).
(3) 3-Hydroxy-3-methyl-2-oxobutanoic acid => (R)-2,3-Dihydroxy-3-methylbutanoate. (R)-2,3-Dihydroxy-3-methylbutanoate + NADP+ <=> 3-Hydroxy-3-methyl-2-oxobutanoic acid + NADPH + H+ (R04440, EC 1.1.1.86). Catalysed by ketol-acid reductoisomerase: ilvC.
- Alternative to steps 2-3: (S)-2-Acetolactate => (R)-2,3-Dihydroxy-3-methylbutanoate. (R)-2,3-Dihydroxy-3-methylbutanoate + NADP+ <=> (S)-2-Acetolactate + NADPH + H+ (R04439, EC 1.1.1.86). Catalysed by ketol-acid reductoisomerase: ilvC.
(4) (R)-2,3-Dihydroxy-3-methylbutanoate => 3-Methyl-2-oxobutanoic acid. (R)-2,3-Dihydroxy-3-methylbutanoate <=> 3-Methyl-2-oxobutanoic acid + H2O (R04441, EC 4.2.1.9). Catalysed by dihydroxy-acid dehydratase: ilvD (LU276_03325).
(5) 3-Methyl-2-oxobutanoic acid <=> L-Valine. L-Valine + 2-Oxoglutarate <=> 3-Methyl-2-oxobutanoic acid + L-Glutamate (R01214, EC 2.6.1.42). Catalysed by branched-chain amino acid aminotransferase: LU276_05350.
(6) New starting compound: 2-Oxobutanoate => (S)-2-Aceto-2-hydroxybutanoate. Pyruvate + 2-Oxobutanoate <=> (S)-2-Aceto-2-hydroxybutanoate + CO2 (R08648, EC 2.2.1.6). Catalysed by acetolactate synthase I/II/III large subunit: LU276_01015; acetolactate synthase I/III small subunit: ilvN.
(7) (S)-2-Aceto-2-hydroxybutanoate <=> (R)-3-Hydroxy-3-methyl-2-oxopentanoate (R05069, EC 1.1.1.86). Catalysed by ketol-acid reductoisomerase: ilvC.
(8) (R)-3-Hydroxy-3-methyl-2-oxopentanoate => (R)-2,3-Dihydroxy-3-methylpentanoate. (R)-2,3-Dihydroxy-3-methylpentanoate + NADP+ <=> (R)-3-Hydroxy-3-methyl-2-oxopentanoate + NADPH + H+ (R05068, EC 1.1.1.86). Catalysed by ketol-acid reductoisomerase: ilvC.
(9) (R)-2,3-Dihydroxy-3-methylpentanoate => (S)-3-Methyl-2-oxopentanoic acid. (R)-2,3-Dihydroxy-3-methylpentanoate <=> (S)-3-Methyl-2-oxopentanoic acid + H2O (R05070, EC 4.2.1.9). Catalysed by dihydroxy-acid dehydratase: ilvD.
(10) (S)-3-Methyl-2-oxopentanoic acid <=> L-Isoleucine. L-Isoleucine + 2-Oxoglutarate <=> (S)-3-Methyl-2-oxopentanoic acid + L-Glutamate (R02199, EC 2.6.1.42). Catalysed by branched-chain amino acid aminotransferase: LU276_05350.

[Lysine biosynthesis, succinyl-DAP pathway, aspartate => lysine (module M00016, complete in this genome)]
(1) L-Aspartate => 4-Phospho-L-aspartate. ATP + L-Aspartate <=> ADP + 4-Phospho-L-aspartate (R00480, EC 2.7.2.4). Catalysed by aspartate kinase: LU276_03705.
(2) 4-Phospho-L-aspartate => L-Aspartate 4-semialdehyde. L-Aspartate 4-semialdehyde + Orthophosphate + NADP+ <=> 4-Phospho-L-aspartate + NADPH + H+ (R02291, EC 1.2.1.11). Catalysed by aspartate-semialdehyde dehydrogenase: asd (LU276_05780).
(3) L-Aspartate 4-semialdehyde => (2S,4S)-4-Hydroxy-2,3,4,5-tetrahydrodipicolinate. L-Aspartate 4-semialdehyde + Pyruvate <=> (2S,4S)-4-Hydroxy-2,3,4,5-tetrahydrodipicolinate + H2O (R10147, EC 4.3.3.7). Catalysed by 4-hydroxy-tetrahydrodipicolinate synthase: dapA (LU276_01975), dapA (LU276_09210).
(4) (2S,4S)-4-Hydroxy-2,3,4,5-tetrahydrodipicolinate => 2,3,4,5-Tetrahydrodipicolinate. 2,3,4,5-Tetrahydrodipicolinate + NAD+ + H2O <=> (2S,4S)-4-Hydroxy-2,3,4,5-tetrahydrodipicolinate + NADH + H+ (R04198, EC 1.17.1.8). Catalysed by 4-hydroxy-tetrahydrodipicolinate reductase: dapB (LU276_00175). Alternatively: 2,3,4,5-Tetrahydrodipicolinate + NADP+ + H2O <=> (2S,4S)-4-Hydroxy-2,3,4,5-tetrahydrodipicolinate + NADPH + H+ (R04199, EC 1.17.1.8). Catalysed by 4-hydroxy-tetrahydrodipicolinate reductase: dapB.
(5) 2,3,4,5-Tetrahydrodipicolinate => N-Succinyl-2-L-amino-6-oxoheptanedioate. Succinyl-CoA + 2,3,4,5-Tetrahydrodipicolinate + H2O <=> CoA + N-Succinyl-2-L-amino-6-oxoheptanedioate (R04365, EC 2.3.1.117). Catalysed by 2,3,4,5-tetrahydropyridine-2,6-dicarboxylate N-succinyltransferase: dapD (LU276_07445).
(6) N-Succinyl-2-L-amino-6-oxoheptanedioate => N-Succinyl-LL-2,6-diaminoheptanedioate. N-Succinyl-LL-2,6-diaminoheptanedioate + 2-Oxoglutarate <=> N-Succinyl-2-L-amino-6-oxoheptanedioate + L-Glutamate (R04475, EC 2.6.1.17). Catalysed by acetylornithine/N-succinyldiaminopimelate aminotransferase: LU276_04990.
(7) N-Succinyl-LL-2,6-diaminoheptanedioate => LL-2,6-Diaminoheptanedioate. N-Succinyl-LL-2,6-diaminoheptanedioate + H2O <=> Succinate + LL-2,6-Diaminoheptanedioate (R02734, EC 3.5.1.18). Catalysed by succinyl-diaminopimelate desuccinylase: dapE (LU276_07645).
(8) LL-2,6-Diaminoheptanedioate <=> meso-2,6-Diaminoheptanedioate (R02735, EC 5.1.1.7). Catalysed by diaminopimelate epimerase: dapF (LU276_01825).
(9) meso-2,6-Diaminoheptanedioate => L-Lysine. meso-2,6-Diaminoheptanedioate <=> L-Lysine + CO2 (R00451, EC 4.1.1.20). Catalysed by diaminopimelate decarboxylase: lysA (LU276_01830).

[Histidine biosynthesis, PRPP => histidine (module M00026, complete in this genome)]
(1) 5-Phospho-alpha-D-ribose 1-diphosphate => 1-(5-Phospho-D-ribosyl)-ATP. 1-(5-Phospho-D-ribosyl)-ATP + Diphosphate <=> ATP + 5-Phospho-alpha-D-ribose 1-diphosphate (R01071, EC 2.4.2.17). Catalysed by ATP phosphoribosyltransferase: hisG (LU276_08750); ATP phosphoribosyltransferase regulatory subunit: LU276_05825.
(2) 1-(5-Phospho-D-ribosyl)-ATP => Phosphoribosyl-AMP. 1-(5-Phospho-D-ribosyl)-ATP + H2O <=> Phosphoribosyl-AMP + Diphosphate (R04035, EC 3.6.1.31). Catalysed by phosphoribosyl-AMP cyclohydrolase / phosphoribosyl-ATP pyrophosphohydrolase: hisIE (LU276_00455).
(3) Phosphoribosyl-AMP => 5-(5-Phospho-D-ribosylaminoformimino)-1-(5-phosphoribosyl)-imidazole-4-carboxamide. Phosphoribosyl-AMP + H2O <=> 5-(5-Phospho-D-ribosylaminoformimino)-1-(5-phosphoribosyl)-imidazole-4-carboxamide (R04037, EC 3.5.4.19). Catalysed by phosphoribosyl-AMP cyclohydrolase / phosphoribosyl-ATP pyrophosphohydrolase: hisIE.
(4) 5-(5-Phospho-D-ribosylaminoformimino)-1-(5-phosphoribosyl)-imidazole-4-carboxamide <=> N-(5'-Phospho-D-1'-ribulosylformimino)-5-amino-1-(5''-phospho-D-ribosyl)-4-imidazolecarboxamide (R04640, EC 5.3.1.16). Catalysed by phosphoribosylformimino-5-aminoimidazole carboxamide ribotide isomerase: hisA (LU276_01955).
(5) N-(5'-Phospho-D-1'-ribulosylformimino)-5-amino-1-(5''-phospho-D-ribosyl)-4-imidazolecarboxamide => D-erythro-1-(Imidazol-4-yl)glycerol 3-phosphate. N-(5'-Phospho-D-1'-ribulosylformimino)-5-amino-1-(5''-phospho-D-ribosyl)-4-imidazolecarboxamide + L-Glutamine <=> D-erythro-1-(Imidazol-4-yl)glycerol 3-phosphate + 1-(5'-Phosphoribosyl)-5-amino-4-imidazolecarboxamide + L-Glutamate (R04558, EC 4.3.2.10). Catalysed by imidazole glycerol-phosphate synthase subunit HisF: hisF (LU276_08875); imidazole glycerol-phosphate synthase subunit HisH: hisH (LU276_00100).
(6) D-erythro-1-(Imidazol-4-yl)glycerol 3-phosphate => 3-(Imidazol-4-yl)-2-oxopropyl phosphate. D-erythro-1-(Imidazol-4-yl)glycerol 3-phosphate <=> 3-(Imidazol-4-yl)-2-oxopropyl phosphate + H2O (R03457, EC 4.2.1.19). Catalysed by imidazoleglycerol-phosphate dehydratase: hisB (LU276_00095).
(7) 3-(Imidazol-4-yl)-2-oxopropyl phosphate => L-Histidinol phosphate. L-Histidinol phosphate + 2-Oxoglutarate <=> 3-(Imidazol-4-yl)-2-oxopropyl phosphate + L-Glutamate (R03243, EC 2.6.1.9). Catalysed by histidinol-phosphate aminotransferase: hisC (LU276_08760).
(8) L-Histidinol phosphate => L-Histidinol. L-Histidinol phosphate + H2O <=> L-Histidinol + Orthophosphate (R03013, EC 3.1.3.15). Catalysed by histidinol-phosphatase: LU276_06780.
(9) L-Histidinol => L-Histidinal. L-Histidinol + NAD+ <=> L-Histidinal + NADH + H+ (R03012, EC 1.1.1.23). Catalysed by histidinol dehydrogenase: hisD (LU276_08755).
(10) L-Histidinal => L-Histidine. L-Histidinal + H2O + NAD+ <=> L-Histidine + NADH + H+ (R01163, EC 1.1.1.23). Catalysed by histidinol dehydrogenase: hisD.

[Tryptophan biosynthesis, chorismate => tryptophan (module M00023, complete in this genome)]
(1) Chorismate => Anthranilate. Chorismate + Ammonia <=> Anthranilate + Pyruvate + H2O (R00985, EC 4.1.3.27). Catalysed by anthranilate synthase component I: LU276_01210; anthranilate synthase component II: LU276_05730. Alternatively: Chorismate + L-Glutamine <=> Anthranilate + Pyruvate + L-Glutamate (R00986, EC 4.1.3.27). Catalysed by anthranilate synthase component I: LU276_01210; anthranilate synthase component II: LU276_05730.
(2) Anthranilate => N-(5-Phospho-D-ribosyl)anthranilate. N-(5-Phospho-D-ribosyl)anthranilate + Diphosphate <=> Anthranilate + 5-Phospho-alpha-D-ribose 1-diphosphate (R01073, EC 2.4.2.18). Catalysed by anthranilate phosphoribosyltransferase: trpD (LU276_05735).
(3) N-(5-Phospho-D-ribosyl)anthranilate <=> 1-(2-Carboxyphenylamino)-1-deoxy-D-ribulose 5-phosphate (R03509, EC 5.3.1.24). Catalysed by phosphoribosylanthranilate isomerase: LU276_07025.
(4) 1-(2-Carboxyphenylamino)-1-deoxy-D-ribulose 5-phosphate => Indoleglycerol phosphate. 1-(2-Carboxyphenylamino)-1-deoxy-D-ribulose 5-phosphate <=> Indoleglycerol phosphate + CO2 + H2O (R03508, EC 4.1.1.48). Catalysed by indole-3-glycerol phosphate synthase: trpC (LU276_05740).
(5) Indoleglycerol phosphate => L-Tryptophan. L-Serine + Indoleglycerol phosphate <=> L-Tryptophan + D-Glyceraldehyde 3-phosphate + H2O (R02722, EC 4.2.1.20). Catalysed by tryptophan synthase alpha chain: trpA (LU276_07005); tryptophan synthase beta chain: trpB (LU276_07010).

[Threonine biosynthesis, aspartate => homoserine => threonine (module M00018, complete in this genome)]
(1) L-Aspartate => 4-Phospho-L-aspartate. Reaction R00480 (LU276_03705), as in step 1 of module M00016.
(2) 4-Phospho-L-aspartate => L-Aspartate 4-semialdehyde. Reaction R02291 (asd), as in step 2 of module M00016.
(3) L-Aspartate 4-semialdehyde => L-Homoserine. L-Homoserine + NAD+ <=> L-Aspartate 4-semialdehyde + NADH + H+ (R01773, EC 1.1.1.3). Catalysed by homoserine dehydrogenase: LU276_02700. Alternatively: L-Homoserine + NADP+ <=> L-Aspartate 4-semialdehyde + NADPH + H+ (R01775, EC 1.1.1.3). Catalysed by homoserine dehydrogenase: LU276_02700.
(4) L-Homoserine => O-Phospho-L-homoserine. ATP + L-Homoserine <=> ADP + O-Phospho-L-homoserine (R01771, EC 2.7.1.39). Catalysed by homoserine kinase type II: LU276_08870.
(5) O-Phospho-L-homoserine => L-Threonine. O-Phospho-L-homoserine + H2O <=> L-Threonine + Orthophosphate (R01466, EC 4.2.3.1). Catalysed by threonine synthase: thrC (LU276_09860).

[Ornithine biosynthesis, glutamate => ornithine (module M00028, complete in this genome)]
(1) L-Glutamate => N-Acetyl-L-glutamate. Acetyl-CoA + L-Glutamate <=> CoA + N-Acetyl-L-glutamate (R00259, EC 2.3.1.1). Catalysed by glutamate N-acetyltransferase / amino-acid N-acetyltransferase: argJ (LU276_04885); amino-acid N-acetyltransferase: argA (LU276_09050).
(2) N-Acetyl-L-glutamate => N-Acetyl-L-glutamate 5-phosphate. ATP + N-Acetyl-L-glutamate <=> ADP + N-Acetyl-L-glutamate 5-phosphate (R02649, EC 2.7.2.8). Catalysed by acetylglutamate kinase: argB (LU276_03135).
(3) N-Acetyl-L-glutamate 5-phosphate => N-Acetyl-L-glutamate 5-semialdehyde. N-Acetyl-L-glutamate 5-semialdehyde + Orthophosphate + NADP+ <=> N-Acetyl-L-glutamate 5-phosphate + NADPH + H+ (R03443, EC 1.2.1.38). Catalysed by N-acetyl-gamma-glutamyl-phosphate reductase: argC (LU276_03565).
(4) N-Acetyl-L-glutamate 5-semialdehyde => N-Acetylornithine. N-Acetylornithine + 2-Oxoglutarate <=> N-Acetyl-L-glutamate 5-semialdehyde + L-Glutamate (R02283, EC 2.6.1.11). Catalysed by acetylornithine/N-succinyldiaminopimelate aminotransferase: LU276_04990.
(5) N-Acetylornithine => L-Ornithine. N-Acetylornithine + L-Glutamate <=> L-Ornithine + N-Acetyl-L-glutamate (R02282, EC 2.3.1.35). Catalysed by glutamate N-acetyltransferase / amino-acid N-acetyltransferase: argJ.

[Serine biosynthesis, glycerate-3P => serine (module M00020, complete in this genome)]
(1) 3-Phospho-D-glycerate <=> 3-Phosphonooxypyruvate. 3-Phospho-D-glycerate + NAD+ <=> 3-Phosphonooxypyruvate + NADH + H+ (R01513, EC 1.1.1.95). Catalysed by D-3-phosphoglycerate dehydrogenase / 2-oxoglutarate reductase: serA (LU276_01320).
(2) 3-Phosphonooxypyruvate <=> O-Phospho-L-serine. O-Phospho-L-serine + 2-Oxoglutarate <=> 3-Phosphonooxypyruvate + L-Glutamate (R04173, EC 2.6.1.52). Catalysed by phosphoserine aminotransferase: serC (LU276_04630).
(3) O-Phospho-L-serine => L-Serine. O-Phospho-L-serine + H2O <=> L-Serine + Orthophosphate (R00582, EC 3.1.3.3). Catalysed by phosphoserine phosphatase: serB (LU276_02430).

[Phenylalanine biosynthesis, chorismate => phenylpyruvate => phenylalanine (module M00024, complete in this genome)]
(1) Chorismate <=> Prephenate (R01715, EC 5.4.99.5). Catalysed by chorismate mutase / prephenate dehydratase: pheA (LU276_04430).
(2) Prephenate => Phenylpyruvate. Prephenate <=> Phenylpyruvate + H2O + CO2 (R01373, EC 4.2.1.51). Catalysed by chorismate mutase / prephenate dehydratase: pheA.
(3) Phenylpyruvate => L-Phenylalanine. L-Phenylalanine + 2-Oxoglutarate <=> Phenylpyruvate + L-Glutamate (R00694, EC 2.6.1.57, 2.6.1.9). Catalysed by histidinol-phosphate aminotransferase: hisC; aromatic-amino-acid transaminase: LU276_00245.

[Citrate cycle, first carbon oxidation, oxaloacetate => 2-oxoglutarate (module M00010, complete in this genome)]
(1) Oxaloacetate + Acetyl-CoA => Citrate. Citrate + CoA <=> Acetyl-CoA + H2O + Oxaloacetate (R00351, EC 2.3.3.1, 2.3.3.5). Catalysed by citrate synthase: gltA (LU276_00290); 2-methylcitrate synthase: prpC (LU276_02245).
(2) Citrate => Isocitrate. Citrate <=> cis-Aconitate + H2O (R01325, EC 4.2.1.3). Catalysed by aconitate hydratase 2 / 2-methylisocitrate dehydratase: LU276_07415. Then: Isocitrate <=> cis-Aconitate + H2O (R01900, EC 4.2.1.3). Catalysed by aconitate hydratase 2 / 2-methylisocitrate dehydratase: LU276_07415. Alternatively: Citrate <=> Isocitrate (R01324, EC 4.2.1.3). Catalysed by aconitate hydratase 2 / 2-methylisocitrate dehydratase: LU276_07415.
(3) Isocitrate => 2-Oxoglutarate. Isocitrate + NADP+ <=> Oxalosuccinate + NADPH + H+ (R01899, EC 1.1.1.42). Catalysed by isocitrate dehydrogenase: LU276_07330. Then: Oxalosuccinate <=> 2-Oxoglutarate + CO2 (R00268, EC 1.1.1.42). Catalysed by isocitrate dehydrogenase: LU276_07330. Alternatively: Isocitrate + NADP+ <=> 2-Oxoglutarate + CO2 + NADPH + H+ (R00267, EC 1.1.1.42). Catalysed by isocitrate dehydrogenase: LU276_07330.

[Proline biosynthesis, glutamate => proline (module M00015, complete in this genome)]
(1) L-Glutamate => L-Glutamyl 5-phosphate. ATP + L-Glutamate <=> ADP + L-Glutamyl 5-phosphate (R00239, EC 2.7.2.11). Catalysed by glutamate 5-kinase: proB (LU276_05720).
(2) L-Glutamyl 5-phosphate => L-Glutamate 5-semialdehyde. L-Glutamate 5-semialdehyde + Orthophosphate + NADP+ <=> L-Glutamyl 5-phosphate + NADPH + H+ (R03313, EC 1.2.1.41). Catalysed by glutamate-5-semialdehyde dehydrogenase: LU276_09265.
(3) L-Glutamate 5-semialdehyde => (S)-1-Pyrroline-5-carboxylate. L-Glutamate 5-semialdehyde <=> (S)-1-Pyrroline-5-carboxylate + H2O (R03314). Non-enzymatic.
(4) (S)-1-Pyrroline-5-carboxylate => L-Proline. L-Proline + NADP+ <=> (S)-1-Pyrroline-5-carboxylate + NADPH + H+ (R01251, EC 1.5.1.2). Catalysed by pyrroline-5-carboxylate reductase: proC (LU276_08615).

[Arginine biosynthesis, ornithine => arginine (module M00844, complete in this genome)]
(1) Carbamoyl phosphate + L-Ornithine => L-Citrulline. Carbamoyl phosphate + L-Ornithine <=> Orthophosphate + L-Citrulline (R01398, EC 2.1.3.3). Catalysed by ornithine carbamoyltransferase: argF (LU276_03795).
(2) L-Citrulline + L-Aspartate => N-(L-Arginino)succinate. ATP + L-Citrulline + L-Aspartate <=> AMP + Diphosphate + N-(L-Arginino)succinate (R01954, EC 6.3.4.5). Catalysed by argininosuccinate synthase: argG (LU276_02855).
(3) N-(L-Arginino)succinate => L-Arginine + Fumarate. N-(L-Arginino)succinate <=> Fumarate + L-Arginine (R01086, EC 4.3.2.1). Catalysed by argininosuccinate lyase: argH (LU276_09600).

[Cysteine biosynthesis, serine => cysteine (module M00021, complete in this genome)]
(1) L-Serine => O-Acetyl-L-serine. L-Serine + Acetyl-CoA <=> O-Acetyl-L-serine + CoA (R00586, EC 2.3.1.30). Catalysed by serine O-acetyltransferase: cysE (LU276_03650).
(2) O-Acetyl-L-serine + Hydrogen sulfide => L-Cysteine. O-Acetyl-L-serine + Hydrogen sulfide <=> L-Cysteine + Acetate (R00897, EC 2.5.1.47). Catalysed by cysteine synthase: cysK (LU276_09450).

[Methionine biosynthesis, aspartate => homoserine => methionine (module M00017, partly present)]
(1) L-Aspartate => 4-Phospho-L-aspartate. Reaction R00480 (LU276_03705), as in step 1 of module M00016.
(2) 4-Phospho-L-aspartate => L-Aspartate 4-semialdehyde. Reaction R02291 (asd), as in step 2 of module M00016.
(3) L-Aspartate 4-semialdehyde => L-Homoserine. Reaction R01773 (LU276_02700), as in step 3 of module M00018. Alternatively: Reaction R01775 (LU276_02700), as in step 3 of module M00018.
(4) L-Homoserine => O-Succinyl-L-homoserine. Succinyl-CoA + L-Homoserine <=> CoA + O-Succinyl-L-homoserine (R01777, EC 2.3.1.46). Catalysed by homoserine O-acetyltransferase/O-succinyltransferase: LU276_07355.
(5) O-Succinyl-L-homoserine => L-Cystathionine. Reaction R03260. No gene is listed for this step.
(6) From the product of step 3: L-Homoserine => O-Phospho-L-homoserine. Reaction R01771 (LU276_08870), as in step 4 of module M00018.
(7) O-Phospho-L-homoserine => L-Cystathionine. Reaction R13363. No gene is listed for this step.
(8) L-Cystathionine => L-Homocysteine. Reaction R01286. No gene is listed for this step.
(9) L-Homocysteine => L-Methionine. 5-Methyltetrahydropteroyltri-L-glutamate + L-Homocysteine <=> Tetrahydropteroyltri-L-glutamate + L-Methionine (R04405, EC 2.1.1.14). Catalysed by 5-methyltetrahydropteroyltriglutamate--homocysteine methyltransferase: LU276_02330.

[Shikimate pathway, phosphoenolpyruvate + erythrose-4P => chorismate (module M00022, partly present)]
(1) Phosphoenolpyruvate + D-Erythrose 4-phosphate => 2-Dehydro-3-deoxy-D-arabino-heptonate 7-phosphate. Phosphoenolpyruvate + D-Erythrose 4-phosphate + H2O <=> 2-Dehydro-3-deoxy-D-arabino-heptonate 7-phosphate + Orthophosphate (R01826, EC 2.5.1.54). Catalysed by 3-deoxy-7-phosphoheptulonate synthase: LU276_05985.
(2) 2-Dehydro-3-deoxy-D-arabino-heptonate 7-phosphate => 3-Dehydroquinate. 2-Dehydro-3-deoxy-D-arabino-heptonate 7-phosphate <=> 3-Dehydroquinate + Orthophosphate (R03083, EC 4.2.3.4). Catalysed by 3-dehydroquinate synthase: aroB (LU276_07085).
(3) 3-Dehydroquinate => 3-Dehydroshikimate. 3-Dehydroquinate <=> 3-Dehydroshikimate + H2O (R03084, EC 4.2.1.10). Catalysed by 3-dehydroquinate dehydratase II: aroQ (LU276_04195).
(4) 3-Dehydroshikimate => Shikimate. Shikimate + NADP+ <=> 3-Dehydroshikimate + NADPH + H+ (R02413, EC 1.1.1.25). Catalysed by shikimate dehydrogenase: aroE (LU276_09240).
(5) Shikimate => Shikimate 3-phosphate. ATP + Shikimate <=> ADP + Shikimate 3-phosphate (R02412, EC 2.7.1.71). Catalysed by shikimate kinase: LU276_07090.
(6) Shikimate 3-phosphate => 5-O-(1-Carboxyvinyl)-3-phosphoshikimate. Reaction R03460. No gene is listed for this step.
(7) 5-O-(1-Carboxyvinyl)-3-phosphoshikimate => Chorismate. 5-O-(1-Carboxyvinyl)-3-phosphoshikimate <=> Chorismate + Orthophosphate (R01714, EC 4.2.3.5). Catalysed by chorismate synthase: aroC (LU276_05230).

[Glycolysis, core module involving three-carbon compounds (module M00002, partly present)]
(1) Glycerone phosphate <=> D-Glyceraldehyde 3-phosphate. D-Glyceraldehyde 3-phosphate <=> Glycerone phosphate (R01015, EC 5.3.1.1). Catalysed by triosephosphate isomerase (TIM): tpiA (LU276_08990).
(2) D-Glyceraldehyde 3-phosphate <=> 3-Phospho-D-glyceroyl phosphate. D-Glyceraldehyde 3-phosphate + Orthophosphate + NAD+ <=> 3-Phospho-D-glyceroyl phosphate + NADH + H+ (R01061, EC 1.2.1.12). Catalysed by glyceraldehyde 3-phosphate dehydrogenase (phosphorylating): LU276_05680, LU276_07040.
(3) 3-Phospho-D-glyceroyl phosphate <=> 3-Phospho-D-glycerate. ATP + 3-Phospho-D-glycerate <=> ADP + 3-Phospho-D-glyceroyl phosphate (R01512, EC 2.7.2.3). Catalysed by phosphoglycerate kinase: LU276_04535.
(4) 3-Phospho-D-glycerate <=> 2-Phospho-D-glycerate. 2-Phospho-D-glycerate <=> 3-Phospho-D-glycerate (R01518, EC 5.4.2.12). Catalysed by 2,3-bisphosphoglycerate-independent phosphoglycerate mutase: gpmI (LU276_05280).
(5) 2-Phospho-D-glycerate <=> Phosphoenolpyruvate. 2-Phospho-D-glycerate <=> Phosphoenolpyruvate + H2O (R00658, EC 4.2.1.11). Catalysed by enolase 1/2/3: eno (LU276_06890).
(6) Phosphoenolpyruvate => Pyruvate. Reaction R00200. No gene is listed for this step.

[Pentose phosphate pathway, non-oxidative phase, fructose-6P => ribose-5P (module M00007, partly present)]
(1) D-Fructose 6-phosphate + D-Glyceraldehyde 3-phosphate <=> D-Erythrose 4-phosphate + D-Xylulose 5-phosphate (R01067, EC 2.2.1.1). Catalysed by transketolase: tkt (LU276_07050).
(2) D-Erythrose 4-phosphate + D-Fructose 6-phosphate <=> Sedoheptulose 7-phosphate + D-Glyceraldehyde 3-phosphate. Reaction R08575. No gene is listed for this step.
(3) Sedoheptulose 7-phosphate + D-Glyceraldehyde 3-phosphate <=> D-Ribose 5-phosphate + D-Xylulose 5-phosphate (R01641, EC 2.2.1.1). Catalysed by transketolase: tkt.
(4) D-Xylulose 5-phosphate <=> D-Ribulose 5-phosphate. D-Ribulose 5-phosphate <=> D-Xylulose 5-phosphate (R01529, EC 5.1.3.1). Catalysed by ribulose-phosphate 3-epimerase: rpe (LU276_04485).
(5) D-Ribulose 5-phosphate <=> D-Ribose 5-phosphate. D-Ribose 5-phosphate <=> D-Ribulose 5-phosphate (R01056, EC 5.3.1.6). Catalysed by ribose 5-phosphate isomerase A: rpiA (LU276_05000).

[Isoleucine biosynthesis, pyruvate => 2-oxobutanoate (module M00535, partly present)]
(1) Pyruvate => (R)-2-Methylmalate. Reaction R07399. No gene is listed for this step.
(2) (R)-2-Methylmalate => 2-Methylmaleate. (R)-2-Methylmalate <=> 2-Methylmaleate + H2O (R03896, EC 4.2.1.35). Catalysed by 3-isopropylmalate/(R)-2-methylmalate dehydratase large subunit: leuC (LU276_04560); 3-isopropylmalate/(R)-2-methylmalate dehydratase small subunit: leuD (LU276_04570).
(3) 2-Methylmaleate => D-erythro-3-Methylmalate. 2-Methylmaleate + H2O <=> D-erythro-3-Methylmalate (R03898, EC 4.2.1.35). Catalysed by 3-isopropylmalate/(R)-2-methylmalate dehydratase large subunit: leuC; 3-isopropylmalate/(R)-2-methylmalate dehydratase small subunit: leuD.
(4) D-erythro-3-Methylmalate => 2-Oxobutanoate. 2-Oxobutanoate + CO2 + NADH + H+ <=> D-erythro-3-Methylmalate + NAD+ (R00994, EC 1.1.1.85). Catalysed by 3-isopropylmalate dehydrogenase: leuB (LU276_04580).

[Further reactions]
- L-Threonine => 2-Oxobutanoate. L-Threonine <=> 2-Oxobutanoate + Ammonia (R00996, EC 4.3.1.19). Catalysed by threonine dehydratase: ilvA (LU276_03020).
- L-Methionine => S-Adenosyl-L-methionine. Orthophosphate + Diphosphate + S-Adenosyl-L-methionine <=> ATP + L-Methionine + H2O (R00177, EC 2.5.1.6). Catalysed by S-adenosylmethionine synthetase: metK (LU276_02935).
- D-Fructose 1,6-bisphosphate <=> D-Glyceraldehyde 3-phosphate. D-Fructose 1,6-bisphosphate <=> Glycerone phosphate + D-Glyceraldehyde 3-phosphate (R01068, EC 4.1.2.13). Catalysed by fructose-bisphosphate aldolase, class II: fba (LU276_04545).
- 3-(4-Hydroxyphenyl)pyruvate => L-Tyrosine. L-Tyrosine + 2-Oxoglutarate <=> 3-(4-Hydroxyphenyl)pyruvate + L-Glutamate (R00734, EC 2.6.1.57, 2.6.1.9). Catalysed by histidinol-phosphate aminotransferase: hisC; aromatic-amino-acid transaminase: LU276_00245.
- Prephenate => L-Arogenate. Oxaloacetate + L-Arogenate <=> L-Aspartate + Prephenate (R01731, EC 2.6.1.57). Catalysed by aromatic-amino-acid transaminase: LU276_00245.
- L-Arogenate => L-Phenylalanine. L-Arogenate <=> L-Phenylalanine + H2O + CO2 (R00691, EC 4.2.1.51). Catalysed by chorismate mutase / prephenate dehydratase: pheA.
- D-Ribose 5-phosphate => 5-Phospho-alpha-D-ribose 1-diphosphate. ATP + D-Ribose 5-phosphate <=> AMP + 5-Phospho-alpha-D-ribose 1-diphosphate (R01049, EC 2.7.6.1). Catalysed by ribose-phosphate pyrophosphokinase: LU276_08460.
- L-Aspartate 4-semialdehyde => L-2,4-Diaminobutanoate. L-Glutamate + L-Aspartate 4-semialdehyde <=> 2-Oxoglutarate + L-2,4-Diaminobutanoate (R06977, EC 2.6.1.76). Catalysed by diaminobutyrate-2-oxoglutarate transaminase: LU276_07410.
- 3-Methyl-2-oxobutanoic acid => alpha-Isopropylmalate. alpha-Isopropylmalate + CoA <=> Acetyl-CoA + 3-Methyl-2-oxobutanoic acid + H2O (R01213, EC 2.3.3.13). Catalysed by 2-isopropylmalate synthase: leuA (LU276_04270).
- alpha-Isopropylmalate => (2R,3S)-3-Isopropylmalate. (2R,3S)-3-Isopropylmalate <=> alpha-Isopropylmalate (R10170, EC 4.2.1.33). Catalysed by 3-isopropylmalate/(R)-2-methylmalate dehydratase large subunit: leuC; 3-isopropylmalate/(R)-2-methylmalate dehydratase small subunit: leuD.
- (2R,3S)-3-Isopropylmalate => 4-Methyl-2-oxopentanoate. (2R,3S)-3-Isopropylmalate + NAD+ <=> 4-Methyl-2-oxopentanoate + CO2 + NADH + H+ (R10052, EC 1.1.1.85). Catalysed by 3-isopropylmalate dehydrogenase: leuB.
- L-Glutamate => L-Glutamine. ATP + L-Glutamate + Ammonia <=> ADP + Orthophosphate + L-Glutamine (R00253, EC 6.3.1.2). Catalysed by glutamine synthetase: glnA (LU276_04165).
- L-Threonine <=> Glycine. L-Threonine <=> Glycine + Acetaldehyde (R00751, EC 4.1.2.48). Catalysed by threonine aldolase: LU276_02040.
- Glycine <=> L-Serine. 5,10-Methylenetetrahydrofolate + Glycine + H2O <=> Tetrahydrofolate + L-Serine (R00945, EC 2.1.2.1). Catalysed by glycine hydroxymethyltransferase: LU276_08100.
- L-Serine => Pyruvate. L-Serine <=> Pyruvate + Ammonia (R00220, EC 4.3.1.17, 4.3.1.19). Catalysed by L-serine dehydratase: LU276_04875; threonine dehydratase: ilvA.
- 2-Oxoglutarate <=> L-Glutamate. L-Alanine + 2-Oxoglutarate <=> Pyruvate + L-Glutamate (R00258, EC 2.6.1.2). Catalysed by alanine-synthesizing transaminase: LU276_03435.
- (S)-1-Pyrroline-5-carboxylate => L-Proline. L-Proline + NAD+ <=> (S)-1-Pyrroline-5-carboxylate + NADH + H+ (R01248, EC 1.5.1.2). Catalysed by pyrroline-5-carboxylate reductase: proC.
- O-Phospho-L-serine => L-Cysteine. O-Phospho-L-serine + Hydrogen sulfide <=> L-Cysteine + Orthophosphate (R07274, EC 2.5.1.47). Catalysed by cysteine synthase: cysK.
- L-Phenylalanine => L-Tyrosine. Tetrahydrobiopterin + L-Phenylalanine + Oxygen <=> Dihydrobiopterin + L-Tyrosine + H2O (R01795, EC 1.14.16.1). Catalysed by phenylalanine-4-hydroxylase: phhA (LU276_09125).
- O-Acetyl-L-serine => S-Sulfo-L-cysteine. O-Acetyl-L-serine + Thiosulfate <=> S-Sulfo-L-cysteine + Acetate (R03132, EC 2.5.1.144). Catalysed by S-sulfo-L-cysteine synthase (O-acetyl-L-serine-dependent): cysM (LU276_00680).
- L-Histidinol => L-Histidine. L-Histidinol + 2 NAD+ + H2O <=> L-Histidine + 2 NADH + 2 H+ (R01158, EC 1.1.1.23). Catalysed by histidinol dehydrogenase: hisD.
- L-Leucine <=> 4-Methyl-2-oxopentanoate. L-Leucine + 2-Oxoglutarate <=> 4-Methyl-2-oxopentanoate + L-Glutamate (R01090, EC 2.6.1.42). Catalysed by branched-chain amino acid aminotransferase: LU276_05350.

[Modules complete in this genome]
- Valine/isoleucine biosynthesis, pyruvate => valine / 2-oxobutanoate => isoleucine (M00019)
- Serine biosynthesis, glycerate-3P => serine (M00020)
- Cysteine biosynthesis, serine => cysteine (M00021)
- Tryptophan biosynthesis, chorismate => tryptophan (M00023)
- Phenylalanine biosynthesis, chorismate => phenylpyruvate => phenylalanine (M00024)
- Histidine biosynthesis, PRPP => histidine (M00026)
- Ornithine biosynthesis, glutamate => ornithine (M00028)
- Citrate cycle, first carbon oxidation, oxaloacetate => 2-oxoglutarate (M00010)
- PRPP biosynthesis, ribose-5P => PRPP (M00005)
- Proline biosynthesis, glutamate => proline (M00015)
- Lysine biosynthesis, succinyl-DAP pathway, aspartate => lysine (M00016)
- Threonine biosynthesis, aspartate => homoserine => threonine (M00018)
- Isoleucine biosynthesis, threonine => 2-oxobutanoate => isoleucine (M00570)
- Leucine biosynthesis, 2-oxoisovalerate => 2-oxoisocaproate (M00432)
- Arginine biosynthesis, ornithine => arginine (M00844)
